B_wexlerae (DriesClose/Validation-PaRMMoSaHN): dTDP-4-O-demethyl-beta-L-noviose biosynthesis
Organism: an organism or community that the file does not name
3 reactions and 3 genes.

- Glucose-1-phosphate + TTP <=> PPi + dTDPglucose in the cytosol. dTTP:alpha-D-glucose-1-phosphate thymidylyltransferase (EC 2.7.7.24), encoded by KMAKEL_01395. KEGG R02328; MetaNetX MNXR99846.
- dTDPglucose => H2O + dTDP-4-oxo-6-deoxy-D-glucose in the cytosol. dTDPglucose 4,6-hydro-lyase (EC 4.2.1.46), encoded by KMAKEL_01400. KEGG R06513; MetaNetX MNXR104761.
- dTDP-4-oxo-6-deoxy-D-glucose <=> dTDP-4-oxo-L-rhamnose in the cytosol. dTDP-4-dehydro-6-deoxy-D-glucose 3,5-epimerase (EC 5.1.3.13), encoded by KMAKEL_05215. KEGG R06514; MetaNetX MNXR104759.